Listeria_monocytogenes_4b_F2365 (opencobra/cobratoolbox): Cell wall biosynthesis
Organism: Listeria monocytogenes ATCC 19115
63 reactions and 31 genes.

- N-Acetyl-beta-D-mannosaminyl-1,4-N-acetyl-D- glucosaminyldiphosphoundecaprenol + 45 CDPglycerol <=> 45 CMP + 45 H+ + Prenol-45n teichoic acid in the cytosol. CDP-glycerol polyglycerophosphate glycerophosphotransferase, encoded by 265669.14.peg.1102 and 265669.14.peg.1101.
- 45 D-alanine + 45 ATP + Prenol-45n teichoic acid => 45 AMP + 45 H2O + 45 Diphosphate + Prenol-45n teichoic acid-alanine substituted in the cytosol. D-alanine-polyphosphoribitol ligase, encoded by 265669.14.peg.986 and 265669.14.peg.988 and 265669.14.peg.989 and 265669.14.peg.987.
- Peptidoglycan polymer (n-1 subunits) + Prenol-45n teichoic acid-alanine substituted <=> glycerol teichoic acid (n=45), linked, D-ala substituted + Undecaprenyl phosphate in the cytosol. Teichoic acid D-alanine substituted export, encoded by 265669.14.peg.1090 and 265669.14.peg.1089.
- UDP-N-acetyl-alpha-D-glucosamine(2-) + Undecaprenyl phosphate => UMP + Undecaprenyl diphospho N-acetyl-glucosamine in the cytosol. UDP-N-acetylglucosamine:undecaprenylphosphate N-acetylglucosamine -1-phosphate transferase, encoded by 265669.14.peg.2481 or 265669.14.peg.974.
- H2O + 30 UDP-N-acetyl-D-galactosamine(2-) + 30 UDPglucose <=> minor teichoic acid (acetylgalactosamine glucose phosphate, n=30) + 30 UDP + 30 UMP in the cytosol. Minor teichoic acid synthesis (n=30), encoded by 265669.14.peg.1100.
- UDP-N-acetylmuramoyl-L-alanyl-gamma-D-glutamyl-L-lysyl-D-alanyl-D-alanine + Undecaprenyl phosphate => Undecaprenyl-diphospho-N-acetylmuramoyl-L-alanyl-gamma-D-glutamyl-L-lysyl-D-alanyl-D-alanine + UMP in the cytosol. phospho-N-acetylmuramoyl-pentapeptide-transferase (gamma-glutamate) (EC 2.7.8.13), encoded by 265669.14.peg.2052.
- Undecaprenyl-diphospho-N-acetylmuramoyl-L-alanyl-gamma-D-glutamyl-L-lysyl-D-alanyl-D-alanine + UDP-N-acetyl-alpha-D-glucosamine(2-) => H+ + Undecaprenyl-diphospho-N-acetylmuramoyl-(N-acetylglucosamine)-L-alanyl-gamma-D-glutamyl-L-lysyl-D-alanyl-D-alanine + UDP in the cytosol. UDP-N-acetylglucosamine-N-acetylmuramyl-(pentapeptide)pyrophosphoryl-undecaprenol N-acetylglucosamine transferase (EC 2.4.1.227), encoded by 265669.14.peg.2050.
- ATP + Ammonium + Undecaprenyl-diphospho-N-acetylmuramoyl-(N-acetylglucosamine)-L-alanyl-gamma-D-glutamyl-L-lysyl-D-alanyl-D-alanine => ADP + H+ + phosphate + Undecaprenyl-diphospho-N-acetylmuramoyl-(N-acetylglucosamine)-L-alanyl-D-isoglutaminyl-L-lysyl-D-alanyl-D-alanine in the cytosol. glutamine synthetase (uaaGgla) (EC 6.3.1.2, 6.3.5.-), encoded by 265669.14.peg.1309.
- Undecaprenyl phosphate + UDP-N-acetylmuramoyl-L-alanyl-D-glutamyl-meso-2,6-diaminopimeloyl-D-alanyl-D-alanine => Undecaprenyl-diphospho-N-acetylmuramoyl-L-alanyl-D-glutamyl-meso-2,6-diaminopimeloyl-D-alanyl-D-alanine + UMP in the cytosol. phospho-N-acetylmuramoyl-pentapeptide-transferase (meso-2,6-diaminopimelate) (EC 2.7.8.13), encoded by 265669.14.peg.2052.
- UDP-N-acetyl-alpha-D-glucosamine(2-) + Undecaprenyl-diphospho-N-acetylmuramoyl-L-alanyl-D-glutamyl-meso-2,6-diaminopimeloyl-D-alanyl-D-alanine => H+ + Undecaprenyl-diphospho-N-acetylmuramoyl-(N-acetylglucosamine)-L-ala-D-glu-meso-2,6-diaminopimeloyl-D-ala-D-ala + UDP in the cytosol. UDP-N-acetylglucosamine-N-acetylmuramyl-(pentapeptide)pyrophosphoryl-undecaprenol N-acetylglucosamine transferase (EC 2.4.1.227), encoded by 265669.14.peg.2050.
- ATP + Ammonium + Undecaprenyl-diphospho-N-acetylmuramoyl-(N-acetylglucosamine)-L-ala-D-glu-meso-2,6-diaminopimeloyl-D-ala-D-ala => ADP + H+ + phosphate + Undecaprenyl-diphospho-N-acetylmuramoyl-(N-acetylglucosamine)-L-alanyl-D-glutaminyl-meso-2,6-diaminopimeloyl-D-alanyl-D-alanine in the cytosol. glutamine synthetase (uaagmda) (EC 6.3.1.2), encoded by 265669.14.peg.1309.
- Peptidoglycan polymer (n-1 subunits) + H+ + Undecaprenyl-diphospho-N-acetylmuramoyl-(N-acetylglucosamine)-L-ala-D-glu-meso-2,6-diaminopimeloyl-D-ala-D-ala => Peptidoglycan polymer (n subunits) + CO2 + Undecaprenyl diphosphate in the cytosol. Peptidoglycan subunit synthesis, encoded by 265669.14.peg.1906 or 265669.14.peg.2251.
- H2O + Undecaprenyl diphosphate => H+ + phosphate + Undecaprenyl phosphate in the cytosol. undecaprenyl-diphosphatase, no gene assigned.
- Peptidoglycan polymer (n-1 subunits) + Prenol-45n teichoic acid-glucose substituted <=> glycerol teichoic acid (n=45), linked, glucose substituted + Undecaprenyl phosphate in the cytosol. Teichoic acid glucose substituted export, encoded by 265669.14.peg.1090 and 265669.14.peg.1089.
- Peptidoglycan polymer (n-1 subunits) + Prenol-45n teichoic acid <=> glycerol teichoic acid (n=45), linked, unsubstituted + Undecaprenyl phosphate in the cytosol. Teichoic acid unsubstituted export, encoded by 265669.14.peg.1090 and 265669.14.peg.1089.
- Prenol-45n teichoic acid + 45 UDPglucose <=> 45 H+ + Prenol-45n teichoic acid-glucose substituted + 45 UDP in the cytosol. Polyglycerol-phosphate alpha-glucosyltransferase, no gene assigned.
- Ethanolamine => acetaldehyde + Ammonium in the cytosol. Ethanolamine ammonia-lyase (EC 4.3.1.7), encoded by 265669.14.peg.1180 or 265669.14.peg.1179.
- Acetyl-CoA + D-Glucosamine 1-phosphate => N-Acetyl-D-glucosamine 1-phosphate + CoA + H+ in the cytosol. glucosamine-1-phosphate N-acetyltransferase (EC 2.3.1.157, 2.3.1.4), encoded by 265669.14.peg.210.
- ATP + Ammonium + Undecaprenyl-diphospho-N-acetylmuramoyl-(N-acetylglucosamine)-L-alanyl-D-glutamyl-L-lysyl-D-alanyl-D-alanine => ADP + H+ + phosphate + Undecaprenyl-diphospho-N-acetylmuramoyl-(N-acetylglucosamine)-L-alanyl-D-glutaminyl-L-lysyl-D-alanyl-D-alanine in the cytosol. glutamine synthetase (uaaAgld) (EC 6.3.1.2), encoded by 265669.14.peg.1309.
- Glycerol 3-phosphate + fa6coa,Iso-C16:0 CoA Isohexadecanoyl-CoA <=> 1-hexadecanoyl-sn-glycerol 3-phosphate + CoA in the cytosol. Hexadecanoyl(palmitoyl)-glycerol-3-phosphate O-acyltransferase, encoded by 265669.14.peg.1294 and (265669.14.peg.1824 or 265669.14.peg.1823).
- 1,2-Diisoheptadecanoyl-sn-glycerol + UDPglucose <=> H+ + Monoglucosyl-1,2 diisoheptadecanoylglycerol + UDP in the cytosol. isoheptadecanoyl-UDP-glucosyltransferase (monoglucosyl), no gene assigned.
- Monoglucosyl-1,2 diisoheptadecanoylglycerol + UDPglucose <=> Diglucosyl-1,2 diisoheptadecanoylglycerol + H+ + UDP in the cytosol. isoheptadecanoyl-UDP-glucosyltransferase (diglucosyl), no gene assigned.
- 24 CDPglycerol + Diglucosyl-1,2 diisoheptadecanoylglycerol <=> 24 CMP + 24 H+ + Isoheptadecanoyllipoteichoic acid (n=24), linked, unsubstituted in the cytosol. isoheptadecanoyl-lipoteichoic acid synthesis (n=24), linked, unsubstituted, encoded by 265669.14.peg.1101.
- Isoheptadecanoyllipoteichoic acid (n=24), linked, unsubstituted + 24 UDPglucose <=> 24 H+ + Isoheptadecanoyllipoteichoic acid (n=24), linked, glucose substituted + 24 UDP in the cytosol. Isoheptadecanoyl-lipoteichoic acid synthesis n=24 linked glucose substituted, no gene assigned.
- 24 D-alanine + 24 ATP + Isoheptadecanoyllipoteichoic acid (n=24), linked, unsubstituted => 24 AMP + 24 H2O + Isoheptadecanoyllipoteichoic acid (n=24), linked, D-alanine substituted + 24 Diphosphate in the cytosol. Isoheptadecanoyl-lipoteichoic acid synthesis n=24 unlinked D-alanine substituted, encoded by 265669.14.peg.986.
- Isoheptadecanoyllipoteichoic acid (n=24), linked, unsubstituted + 24 UDP-N-acetyl-alpha-D-glucosamine(2-) <=> 24 H+ + Isoheptadecanoyllipoteichoic acid (n=24), linked, N-acetyl-D-glucosamine + 24 UDP in the cytosol. isoheptadecanoyl-lipoteichoic acid synthesis (n=24), linked, N-acetylglucosamine substituted, encoded by 265669.14.peg.2481 or 265669.14.peg.974.
- D-Glucosamine 1-phosphate <=> D-Glucosamine 6-phosphate in the cytosol. phosphoglucosamine mutase (EC 5.4.2.10), encoded by 265669.14.peg.1886 or 265669.14.peg.2135.
- Glycerol 3-phosphate + Stearoyl-CoA (n-C18:0CoA) => 1-octadecanoyl-sn-glycerol 3-phosphate + CoA in the cytosol. Stearoyl-glycerol-3-phosphate O-acyltransferase, encoded by 265669.14.peg.1294 and (265669.14.peg.1824 or 265669.14.peg.1823).
- 1,2-Diacyl-sn-glycerol (dioctadecanoyl, n-C18:0) + UDPglucose => H+ + Monoglucosyl-1,2 distearoylglycerol + UDP in the cytosol. Stearoyl-UDP-glucosyltransferase monoglucosyl, no gene assigned.
- Monoglucosyl-1,2 distearoylglycerol + UDPglucose => Diglucosyl-1,2 distearoylglycerol + H+ + UDP in the cytosol. Stearoyl-UDP-glucosyltransferase diglucosyl, no gene assigned.
- 24 CDPglycerol + Diglucosyl-1,2 distearoylglycerol <=> 24 CMP + 24 H+ + Stearoyllipoteichoic acid (n=24), linked, unsubstituted in the cytosol. stearoyl-lipoteichoic acid synthesis (n=24), linked, unsubstituted, encoded by 265669.14.peg.1101.
- Stearoyllipoteichoic acid (n=24), linked, unsubstituted + 24 UDPglucose <=> 24 H+ + Stearoyllipoteichoic acid (n=24), linked, glucose substituted + 24 UDP in the cytosol. Stearoyl-lipoteichoic acsd synthesis n=24 linked glucose substituted, no gene assigned.
- 24 D-alanine + 24 ATP + Stearoyllipoteichoic acid (n=24), linked, unsubstituted => 24 AMP + 24 H2O + 24 Diphosphate + Stearoyllipoteichoic acid (n=24), linked, D-alanine substituted in the cytosol. Stearoyl-lipoteichoic acid synthesis n=24 unlinked D-alanine substituted, encoded by 265669.14.peg.986.
- Stearoyllipoteichoic acid (n=24), linked, unsubstituted + 24 UDP-N-acetyl-alpha-D-glucosamine(2-) <=> 24 H+ + Stearoyllipoteichoic acid (n=24), linked, N-acetyl-D-glucosamine + 24 UDP in the cytosol. stearoyl-lipoteichoic acid synthesis (n=24), linked, N-acetylglucosamine substituted, encoded by 265669.14.peg.2481 or 265669.14.peg.974.
- Glycerol 3-phosphate + Tetradecanoyl-CoA (n-C14:0CoA) <=> 1-tetradecanoyl-sn-glycerol 3-phosphate + CoA in the cytosol. Tetradecanoyl-CoA(myristoyl)-glycerol-3-phosphate O-acyltransferase, encoded by 265669.14.peg.1294 and (265669.14.peg.1824 or 265669.14.peg.1823).
- 24 CDPglycerol + Diglucosyl-1,2 dimyristoylglycerol <=> 24 CMP + 24 H+ + Myristoyllipoteichoic acid (n=24), linked, unsubstituted in the cytosol. myristoyl-lipoteichoic acid synthesis (n=24), linked, unsubstituted, encoded by 265669.14.peg.1101.
- 24 D-alanine + 24 ATP + Myristoyllipoteichoic acid (n=24), linked, unsubstituted => 24 AMP + 24 H2O + Myristoyllipoteichoic acid (n=24), linked, D-alanine substituted + 24 Diphosphate in the cytosol. Myristoyl-lipoteichoic acid synthesis n=24 unlinked D-alanine substituted, encoded by 265669.14.peg.986.
- Myristoyllipoteichoic acid (n=24), linked, unsubstituted + 24 UDP-N-acetyl-alpha-D-glucosamine(2-) <=> 24 H+ + Myristoyllipoteichoic acid (n=24), linked, N-acetyl-D-glucosamine + 24 UDP in the cytosol. myristoyl-lipoteichoic acid synthesis (n=24), linked, N-acetylglucosamine substituted, encoded by 265669.14.peg.2481 or 265669.14.peg.974.
- 24 CDPglycerol + Diglucosyl-1,2 dipalmitoylglycerol <=> 24 CMP + 24 H+ + Palmitoyllipoteichoic acid (n=24), linked, unsubstituted in the cytosol. palmitoyl-lipoteichoic acid synthesis (n=24), linked, unsubstituted, encoded by 265669.14.peg.1101.
- 24 D-alanine + 24 ATP + Palmitoyllipoteichoic acid (n=24), linked, unsubstituted => 24 AMP + 24 H2O + Palmitoyllipoteichoic acid (n=24), linked, D-alanine substituted + 24 Diphosphate in the cytosol. Palmitoyl-lipoteichoic acid synthesis n=24 unlinked D-alanine substituted, encoded by 265669.14.peg.986.
- Palmitoyllipoteichoic acid (n=24), linked, unsubstituted + 24 UDP-N-acetyl-alpha-D-glucosamine(2-) <=> 24 H+ + Palmitoyllipoteichoic acid (n=24), linked, N-acetyl-D-glucosamine + 24 UDP in the cytosol. palmitoyl-lipoteichoic acid synthesis (n=24), linked, N-acetylglucosamine substituted, encoded by 265669.14.peg.2481 or 265669.14.peg.974.
- 24 CDPglycerol + Diglucosyl-1,2 dianteisopentadecanoylglycerol <=> Anteisopentadecanoyllipoteichoic acid (n=24), linked, unsubstituted + 24 CMP + 24 H+ in the cytosol. anteisopentadecanoyl-lipoteichoic acid synthesis (n=24), linked, unsubstituted, encoded by 265669.14.peg.1101.
- Anteisopentadecanoyllipoteichoic acid (n=24), linked, unsubstituted + 24 D-alanine + 24 ATP => Anteisopentadecanoyllipoteichoic acid (n=24), linked, D-alanine substituted + 24 AMP + 24 H2O + 24 Diphosphate in the cytosol. Anteisopentadecanoyl-lipoteichoic acid synthesis n=24 unlinked D-alanine substituted, encoded by 265669.14.peg.986.
- Anteisopentadecanoyllipoteichoic acid (n=24), linked, unsubstituted + 24 UDP-N-acetyl-alpha-D-glucosamine(2-) <=> Anteisopentadecanoyllipoteichoic acid (n=24), linked, N-acetyl-D-glucosamine + 24 H+ + 24 UDP in the cytosol. anteisopentadecanoyl-lipoteichoic acid synthesis (n=24), linked, N-acetylglucosamine substituted, encoded by 265669.14.peg.2481 or 265669.14.peg.974.
- 24 CDPglycerol + Diglucosyl-1,2 dianteisoheptadecanoylglycerol <=> Anteisoheptadecanoyllipoteichoic acid (n=24), linked, unsubstituted + 24 CMP + 24 H+ in the cytosol. anteisoheptadecanoyl-lipoteichoic acid synthesis (n=24), linked, unsubstituted, encoded by 265669.14.peg.1101.
- Anteisoheptadecanoyllipoteichoic acid (n=24), linked, unsubstituted + 24 UDPglucose <=> Anteisoheptadecanoyllipoteichoic acid (n=24), linked, glucose substituted + 24 H+ + 24 UDP in the cytosol. Anteisoheptadecanoyl-lipoteichoic acid synthesis n=24 linked glucose substituted, no gene assigned.
- Anteisoheptadecanoyllipoteichoic acid (n=24), linked, unsubstituted + 24 D-alanine + 24 ATP => Anteisoheptadecanoyllipoteichoic acid (n=24), linked, D-alanine substituted + 24 AMP + 24 H2O + 24 Diphosphate in the cytosol. Anteisoheptadecanoyl-lipoteichoic acid synthesis n=24 unlinked D-alanine substituted, encoded by 265669.14.peg.986.
- Anteisoheptadecanoyllipoteichoic acid (n=24), linked, unsubstituted + 24 UDP-N-acetyl-alpha-D-glucosamine(2-) <=> Anteisoheptadecanoyllipoteichoic acid (n=24), linked, N-acetyl-D-glucosamine + 24 H+ + 24 UDP in the cytosol. anteisoheptadecanoyl-lipoteichoic acid synthesis (n=24), linked, N-acetylglucosamine substituted, encoded by 265669.14.peg.2481 or 265669.14.peg.974.
- 24 CDPglycerol + Diglucosyl-1,2 diisotetradecanoylglycerol <=> 24 CMP + 24 H+ + Isotetradecanoyllipoteichoic acid (n=24), linked, unsubstituted in the cytosol. isotetradecanoyl-lipoteichoic acid synthesis (n=24), linked, unsubstituted, encoded by 265669.14.peg.1101.
- 24 D-alanine + 24 ATP + Isotetradecanoyllipoteichoic acid (n=24), linked, unsubstituted => 24 AMP + 24 H2O + Isotetradecanoyllipoteichoic acid (n=24), linked, D-alanine substituted + 24 Diphosphate in the cytosol. Isotetradecanoyl-lipoteichoic acid synthesis n=24 unlinked D-alanine substituted, encoded by 265669.14.peg.986.
- Isotetradecanoyllipoteichoic acid (n=24), linked, unsubstituted + 24 UDP-N-acetyl-alpha-D-glucosamine(2-) <=> 24 H+ + Isotetradecanoyllipoteichoic acid (n=24), linked, N-acetyl-D-glucosamine + 24 UDP in the cytosol. isotetradecanoyl-lipoteichoic acid synthesis (n=24), linked, N-acetylglucosamine substituted, encoded by 265669.14.peg.2481 or 265669.14.peg.974.
- 24 CDPglycerol + Diglucosyl-1,2 diisopentadecanoylglycerol <=> 24 CMP + 24 H+ + Isopentadecanoyllipoteichoic acid (n=24), linked, unsubstituted in the cytosol. isopentadecanoyl-lipoteichoic acid synthesis (n=24), linked, unsubstituted, encoded by 265669.14.peg.1101.
- 24 D-alanine + 24 ATP + Isopentadecanoyllipoteichoic acid (n=24), linked, unsubstituted => 24 AMP + 24 H2O + Isopentadecanoyllipoteichoic acid (n=24), linked, D-alanine substituted + 24 Diphosphate in the cytosol. Isopentadecanoyl-lipoteichoic acid synthesis n=24 unlinked D-alanine substituted, encoded by 265669.14.peg.986.
- Isopentadecanoyllipoteichoic acid (n=24), linked, unsubstituted + 24 UDP-N-acetyl-alpha-D-glucosamine(2-) <=> 24 H+ + Isopentadecanoyllipoteichoic acid (n=24), linked, N-acetyl-D-glucosamine + 24 UDP in the cytosol. isopentadecanoyl-lipoteichoic acid synthesis (n=24), linked, N-acetylglucosamine substituted, encoded by 265669.14.peg.2481 or 265669.14.peg.974.
- 24 CDPglycerol + Diglucosyl-1,2 diisohexadecanoylglycerol <=> 24 CMP + 24 H+ + Isohexadecanoyllipoteichoic acid (n=24), linked, unsubstituted in the cytosol. isohexadecanoyl-lipoteichoic acid synthesis (n=24), linked, unsubstituted, encoded by 265669.14.peg.1101.
- 24 D-alanine + 24 ATP + Isohexadecanoyllipoteichoic acid (n=24), linked, unsubstituted => 24 AMP + 24 H2O + Isohexadecanoyllipoteichoic acid (n=24), linked, D-alanine substituted + 24 Diphosphate in the cytosol. Isohexadecanoyl-lipoteichoic acid synthesis n=24 unlinked D-alanine substituted, encoded by 265669.14.peg.986.
- Isohexadecanoyllipoteichoic acid (n=24), linked, unsubstituted + 24 UDP-N-acetyl-alpha-D-glucosamine(2-) <=> 24 H+ + Isohexadecanoyllipoteichoic acid (n=24), linked, N-acetyl-D-glucosamine + 24 UDP in the cytosol. isohexadecanoyl-lipoteichoic acid synthesis (n=24), linked, N-acetylglucosamine substituted, encoded by 265669.14.peg.2481 or 265669.14.peg.974.
- H+ + NADPH + UDP-N-acetyl-3-O-(1-carboxyvinyl)-D-glucosamine => NADP+ + UDP-N-acetylmuramate in the cytosol. UDP-N-acetylenolpyruvoylglucosamine reductase (EC 1.3.1.98), encoded by 265669.14.peg.1430 or 265669.14.peg.735.
- L-alanine + ATP + UDP-N-acetylmuramate => ADP + H+ + phosphate + UDP-N-acetylmuramoyl-L-alanine in the cytosol. UDP-N-acetylmuramoyl-L-alanine synthetase (EC 6.3.2.8), encoded by 265669.14.peg.1615.
- ATP + D-Glutamate + UDP-N-acetylmuramoyl-L-alanine => ADP + H+ + phosphate + UDP-N-acetylmuramoyl-L-alanyl-D-glutamate in the cytosol. UDP-N-acetylmuramoyl-L-alanyl-D-glutamate synthetase (EC 6.3.2.9), encoded by 265669.14.peg.2051.
- meso-2,6-Diaminoheptanedioate + ATP + UDP-N-acetylmuramoyl-L-alanyl-D-glutamate => ADP + H+ + phosphate + UDP-N-acetylmuramoyl-L-alanyl-D-gamma-glutamyl-meso-2,6-diaminopimelate in the cytosol. UDP-N-acetylmuramoyl-L-alanyl-D-glutamyl-meso-2,6-diaminopimelate synthetase (EC 6.3.2.13), encoded by 265669.14.peg.2053.
- D-Alanyl-D-alanine + ATP + UDP-N-acetylmuramoyl-L-alanyl-D-gamma-glutamyl-meso-2,6-diaminopimelate => ADP + H+ + phosphate + UDP-N-acetylmuramoyl-L-alanyl-D-glutamyl-meso-2,6-diaminopimeloyl-D-alanyl-D-alanine in the cytosol. UDP-N-acetylmuramoyl-L-alanyl-D-glutamyl-meso-2,6-diaminopimeloyl-D-alanyl-D-alanine synthetase (EC 6.3.2.10), encoded by 265669.14.peg.869.
- 2-Octaprenyl-6-methoxy-1,4-benzoquinone + S-Adenosyl-L-methionine => 2-Octaprenyl-3-methyl-6-methoxy-1,4-benzoquinone + S-Adenosyl-L-homocysteine + H+ in the cytosol. URFGTT (EC 2.1.1.163, 2.1.1.201), encoded by 265669.14.peg.1318.